Path2Models BMID000000141790: Terpenoid backbone biosynthesis
Organism: Halomicrobium mukohataei (strain ATCC 700874 / DSM 12286 / JCM 9738 / NCIMB 13541)
15 reactions and 21 genes.
The model assigns no subsystems; reactions are grouped by the KEGG pathway of their KEGG reaction, so a group may be only a fragment of its pathway. Arrows are two-way because the pipeline did not curate directions.

1. acetyl-CoA:acetoacetyl-CoA C-acetyltransferase (thioester-hydrolysing, carboxymethyl-forming), EC 2.3.3.10, 4.1.3.5
   H(+) + CoA + (3S)-3-hydroxy-3-methylglutaryl-CoA(5-) <-> acetoacetyl-CoA(4-) + H2O + acetyl-CoA(4-)  (intracellular)
   Genes: hmgB [Hmuk_1739]

2. Acetyl-CoA:acetyl-CoA C-acetyltransferase, EC 2.3.1.16, 2.3.1.9
   CoA + acetoacetyl-CoA(4-) <-> 2 acetyl-CoA(4-)  (intracellular)
   Genes: HMUK_RS11010 [Hmuk_2284] or HMUK_RS13610 [Hmuk_2810]

3. ATP:(R)-mevalonate 5-phosphotransferase, EC 2.7.1.36
   H(+) + (R)-5-phosphonatomevalonate(3-) + ADP <-> ATP + (R)-mevalonate  (intracellular)
   Genes: mvk [Hmuk_2604] or MetaCyc_GCKD_2656_MONOMER

4. (R)-Mevalonate:NADP+ oxidoreductase (CoA acylating), EC 1.1.1.34
   2 H(+) + (3S)-3-hydroxy-3-methylglutaryl-CoA(5-) + 2 NADPH <-> CoA + (R)-mevalonate + 2 NADP(+)  (intracellular)
   Genes: hmgA [Hmuk_1499] or MetaCyc_GCKD_1524_MONOMER

5. (R)-Mevalonate:NAD+ oxidoreductase (CoA-acetylating), EC 1.1.1.88
   2 H(+) + 2 NADH(2-) + (3S)-3-hydroxy-3-methylglutaryl-CoA(5-) <-> CoA + (R)-mevalonate + 2 NAD(+)  (intracellular)
   Genes: hmgA [Hmuk_1499]

6. geranylgeranyl reductase, EC 1.3.1.83
   H(+) + Geranylgeranyl diphosphate + 3 NADPH <-> 3 NADP(+) + Phytyl diphosphate  (intracellular)
   Genes: MetaCyc_GCKD_271_MONOMER or MetaCyc_GCKD_3184_MONOMER

7. Isopentenyl-diphosphate delta3-delta2-isomerase, EC 5.3.3.2
   Dimethylallyl diphosphate <-> Isopentenyl diphosphate  (intracellular)
   Genes: idi [Hmuk_1568] or MetaCyc_GCKD_1593_MONOMER

8. ATP:(R)-5-diphosphomevalonate carboxy-lyase (adding ATP; isopentenyl-diphosphate-forming), EC 4.1.1.33
   H(+) + CO(2) + ADP + Isopentenyl diphosphate + phosphate <-> ATP + (R)-Mevalonate-5-diphosphate  (intracellular)
   Genes: mvaD [Hmuk_2128] or MetaCyc_GCKD_2170_MONOMER

9. GPPSYN-RXN, EC 2.5.1.1, 2.5.1.10, 2.5.1.29
   Dimethylallyl diphosphate + Isopentenyl diphosphate <-> Geranyl diphosphate + diphosphate(3-)  (intracellular)
   Genes: HMUK_RS06020 [Hmuk_1268] or idsA3 [Hmuk_2608]

10. Geranyl-diphosphate:isopentenyl-diphosphate geranyltrans-transferase, EC 2.5.1.1, 2.5.1.10, 2.5.1.29
   Geranyl diphosphate + Isopentenyl diphosphate <-> diphosphate(3-) + Farnesyl diphosphate  (intracellular)
   Genes: HMUK_RS06020 [Hmuk_1268] or idsA3 [Hmuk_2608]

11. (2E,6E)-farnesyl-diphosphate:isopentenyl-diphosphate cistransferase (adding 8 isopentenyl units), EC 2.5.1.31
   Farnesyl diphosphate + 8 Isopentenyl diphosphate <-> 8 diphosphate(3-) + Undecaprenyl diphosphate  (intracellular)
   Genes: HMUK_RS07380 [Hmuk_1547] or MetaCyc_GCKD_1572_MONOMER or MetaCyc_GCKD_1573_MONOMER

12. trans,trans-Farnesyl-diphosphate:isopentenyl-diphosphate farnesyltranstransferase, EC 2.5.1.29
   Farnesyl diphosphate + Isopentenyl diphosphate <-> diphosphate(3-) + Geranylgeranyl diphosphate  (intracellular)
   Genes: HMUK_RS06020 [Hmuk_1268] or idsA3 [Hmuk_2608]

13. geranylgeranyl-diphosphate:isopentenyl-diphosphate cistransferase (adding 7 isopentenyl units), EC 2.5.1.89
   H(+) + Geranylgeranyl diphosphate + 7 Isopentenyl diphosphate <-> 7 diphosphate(3-) + tritrans,heptacis-undecaprenyl diphosphate  (intracellular)
   Genes: uppS [Hmuk_1548]

14. CTP: 2-C-Methyl-D-erythritol 4-phosphate cytidylyltransferase, EC 2.7.7.60
   H(+) + diphosphate(3-) + 4-CDP-2-C-methyl-D-erythritol(2-) <-> H(+) + 2-C-methyl-D-erythritol 4-phosphate(2-) + CTP(3-)  (intracellular)
   Genes: MetaCyc_GCKD_143_MONOMER

15. CAAX protease, EC 3.4.22.-, 3.4.24.84
   H2O + S-Farnesyl protein <-> a peptide + Protein C-terminal S-farnesyl-L-cysteine  (intracellular)
   Genes: Hmuk_1537

Genes: HMUK_RS11010, HMUK_RS13610, hmgB, mvk, MetaCyc_GCKD_2656_MONOMER, hmgA, MetaCyc_GCKD_1524_MONOMER, idi, MetaCyc_GCKD_1593_MONOMER, mvaD, MetaCyc_GCKD_2170_MONOMER, HMUK_RS06020, idsA3, HMUK_RS07380, MetaCyc_GCKD_1572_MONOMER, MetaCyc_GCKD_1573_MONOMER, uppS, Hmuk_1537, MetaCyc_GCKD_143_MONOMER, MetaCyc_GCKD_271_MONOMER, MetaCyc_GCKD_3184_MONOMER